flexixanthin biosynthesis in Stanieria cyanosphaera
Subsystem of Stanieria-Cyanosphaera (paromita98/RECONSTRUCTION-OF-GENOME-SCALE-METABOLIC-MODEL), a genome-scale metabolic model of Stanieria cyanosphaera. It holds 13 reactions and 2 genes.

1. carotenoid beta-end group lyase (decyclizing) (rxn03646_c0), EC 5.5.1.19
   Lycopene -> gamma-Carotene  (cytosol)
   Genes: NC_019748_1_4429279_4427285

2. lycopene hydro-lyase (1-hydroxy-1,2-dihydrolycopene-forming) (rxn07347_c0), EC 4.2.1.131
   H2O + gamma-Carotene -> 1'-Hydroxy-gamma-carotene  (cytosol)
   Genes: NC_019748_1_2603259_2602465

3. carotenoid beta-end group lyase (decyclizing) (rxn11574_c0), EC 5.5.1.19
   gamma-Carotene -> beta-Carotene  (cytosol)
   Genes: NC_019748_1_4429279_4427285

4. carotenoid beta-end group lyase (decyclizing) (rxn04771_c0), EC 5.5.1.19
   delta-Carotene -> alpha-Carotene  (cytosol)
   Genes: NC_019748_1_4429279_4427285

5. lycopene hydro-lyase (1-hydroxy-1,2-dihydrolycopene-forming) (rxn07350_c0), EC 4.2.1.131
   H2O + Lycopene -> Rhodopin  (cytosol)
   Genes: NC_019748_1_2603259_2602465

6. lycopene hydro-lyase (1-hydroxy-1,2-dihydrolycopene-forming) (rxn07353_c0), EC 4.2.1.131
   H2O + Anhydrorhodovibrin <-> Rhodovibrin  (cytosol)
   Genes: NC_019748_1_2603259_2602465

7. lycopene hydro-lyase (1-hydroxy-1,2-dihydrolycopene-forming) (rxn07359_c0), EC 4.2.1.131
   H2O + 3,4-Dihydroanhydrorhodovibrin <-> 3',4'-Dihydrorhodovibrin  (cytosol)
   Genes: NC_019748_1_2603259_2602465

8. lycopene hydro-lyase (1-hydroxy-1,2-dihydrolycopene-forming) (rxn07363_c0), EC 4.2.1.131
   H2O + Neurosporene -> Chloroxanthin  (cytosol)
   Genes: NC_019748_1_2603259_2602465

9. lycopene hydro-lyase (1-hydroxy-1,2-dihydrolycopene-forming) (rxn07367_c0), EC 4.2.1.131
   H2O + Spheroidene <-> Hydroxyspheroidene  (cytosol)
   Genes: NC_019748_1_2603259_2602465

10. lycopene hydro-lyase (1-hydroxy-1,2-dihydrolycopene-forming) (rxn07370_c0), EC 4.2.1.131
   H2O + Spheroidenone <-> Hydroxyspheroidenone  (cytosol)
   Genes: NC_019748_1_2603259_2602465

11. lycopene hydro-lyase (1-hydroxy-1,2-dihydrolycopene-forming) (rxn07374_c0), EC 4.2.1.131
   H2O + Chlorobactene -> Hydroxychlorobactene  (cytosol)
   Genes: NC_019748_1_2603259_2602465

12. carotenoid beta-end group lyase (decyclizing) (rxn11625_c0), EC 5.5.1.19
   Neurosporene -> beta-Zeacarotene  (cytosol)
   Genes: NC_019748_1_4429279_4427285

13. carotenoid beta-end group lyase (decyclizing) (rxn07646_c0), EC 5.5.1.19
   beta-Zeacarotene -> 7,8-Dihydro-beta-carotene  (cytosol)
   Genes: NC_019748_1_4429279_4427285

Genes: NC_019748_1_4429279_4427285, NC_019748_1_2603259_2602465